Peptidoglycan biosynthesis in Pseudomonas fluorescens
Subsystem of Pseudomonas_fluorescens_SBW25_SEED_model (auz107/DS_Lab), a genome-scale metabolic model of Pseudomonas fluorescens. It holds 6 reactions and 5 genes.
The model file names no subsystems; reactions are grouped by the subsystem or pathway that their identifiers have in BiGG, VMH, KEGG or MetaCyc, so a group may be only a fragment of its pathway.

reaction | equation | compartment | EC | gene rule | PMID
Undecaprenyl-diphosphate phosphohydrolase | Bactoprenyl diphosphate + H2O => H+ + Phosphate + Undecaprenylphosphate | cytosol_0 | 3.6.1.27 | kb|g.392.peg.2067 or kb|g.392.peg.1678 | -
UDPMurAc(oyl-L-Ala-D-gamma-Glu-L-Lys-D-Ala-D-Ala):undecaprenyl- | UDP-N-acetylmuramoyl-L-alanyl-D-glutamyl-6-carboxy-L-lysyl-D-alanyl- D-alanine + Undecaprenylphosphate <=> Undecaprenyl-diphospho-N-acetylmuramoyl-L-alanyl-D-glutamyl-meso-2-6-diaminopimeloyl-D-alanyl-D-alanine + UMP | cytosol_0 | 2.7.8.13 | kb|g.392.peg.201 | -
UDPMurAc(oyl-L-Ala-D-gamma-Glu-L-Lys-D-Ala-D-Ala):undecaprenyl- | UDPMurAc(oyl-L-Ala-D-gamma-Glu-L-Lys-D-Ala-D-Ala) + Undecaprenylphosphate <=> UMP + MurAc(oyl-L-Ala-D-gamma-Glu-L-Lys-D-Ala-D-Ala)-diphospho- undecaprenol | cytosol_0 | 2.7.8.13 | kb|g.392.peg.201 | -
UDP-N-acetylglucosamine-N-acetylmuramyl-(pentapeptide)pyrophosphoryl-undecaprenol N-acetylglucosamine transferase | MurAc(oyl-L-Ala-D-gamma-Glu-L-Lys-D-Ala-D-Ala)-diphospho- undecaprenol + UDP-N-acetylglucosamine <=> UDP + Undecaprenyl-diphospho-N-acetylmuramoyl-(N-acetylglucosamine)-L-alanyl-gamma-D-glutamyl-L-lysyl-D-alanyl-D-alanine | cytosol_0 | 2.4.1.227 | kb|g.392.peg.437 | -
Undecaprenyl-diphospho-N-acetylmuramoyl-(N-acetylglucosamine)- | ATP + NH3 + Undecaprenyl-diphospho-N-acetylmuramoyl-(N-acetylglucosamine)-L-alanyl-gamma-D-glutamyl-L-lysyl-D-alanyl-D-alanine => H+ + Phosphate + Undecaprenyl-diphospho-N-acetylmuramoyl-(N-acetylglucosamine)-L-alanyl-D-isoglutaminyl-L-lysyl-D-alanyl-D-alanine + ADP | cytosol_0 | 6.3.1.2 | kb|g.392.peg.1441 | -
UDP-N-acetylglucosamine-N-acetylmuramyl-(pentapeptide)pyrophosphoryl-undecaprenol N-acetylglucosamine transferase | Undecaprenyl-diphospho-N-acetylmuramoyl-L-alanyl-D-glutamyl-meso-2-6-diaminopimeloyl-D-alanyl-D-alanine + UDP-N-acetylglucosamine <=> UDP + Undecaprenyl-diphospho-N-acetylmuramoyl--N-acetylglucosamine-L-ala-D-glu-meso-2-6-diaminopimeloyl-D-ala-D-ala | cytosol_0 | 2.4.1.227 | kb|g.392.peg.437 | -